Organism: Homo sapiens
Category: Metabolic

Summary:
A triglyceride (TG, triacylglycerol, TAG, or triacylglyceride) is an ester derived from glycerol and three fatty acids. Triglycerides are the main constituents of body fat in humans and other animals, as well as vegetable fat. They are also present in the blood to enable the bidirectional transference of adipose fat and blood glucose from the liver, and are a major component of human skin oils. (Wikipedia) De novo biosynthesis of triglycerides is also known as the phosphatidic acid pathway, and it is mainly associated with the liver and adipose tissue. All membrane-localized enzymes are coloured dark green in the image. First, dihydroxyacetone phosphate (or glycerone phosphate) from glycolysis is used by the cytosolic enzyme glycerol-3-phosphate dehydrogenase [NAD(+)] to synthesize sn-glycerol 3-phosphate. Second, the mitochondrial outer membrane enzyme glycerol-3-phosphate acyltransferase esterifies an acyl-group to the sn-1 position of sn-glycerol 3-phosphate to form 1-acyl-sn-glycerol 3-phosphate (lysophosphatidic acid or LPA). The next three steps are localized to the endoplasmic reticulum membrane. The enzyme 1-acyl-sn-glycerol-3-phosphate acyltransferase converts LPA into phosphatidic acid (1,2-diacyl-sn-glycerol 3-phosphate) by esterifying an acyl-group to the sn-2 position of the glycerol backbone. Next, magnesium-dependent phosphatidate phosphatase catalyzes the conversion of phosphatidic acid into diacylglycerol. Last, the enzyme diacylglycerol O-acyltransferase synthesizes triacylglycerol from diacylglycerol and a fatty acyl-CoA.

Steps:
1. NADH + Dihydroxyacetone phosphate + Hydrogen Ion => NAD + Glycerol 3-phosphate; catalyst: Glycerol-3-phosphate dehydrogenase [NAD(+)], cytoplasmic (GPD1)
2. Octanoyl-CoA + Glycerol 3-phosphate => Coenzyme A + LPA(8:0/0:0); catalyst: Glycerol-3-phosphate acyltransferase 1, mitochondrial (GPAM)
3. LPA(8:0/0:0) + Isododecanoyl-CoA => Coenzyme A + PA(8:0/i-12:0); catalyst: 1-acyl-sn-glycerol-3-phosphate acyltransferase alpha (AGPAT1)
4. Water + PA(8:0/i-12:0) => DG(8:0/i-12:0/0:0) + Phosphate; catalyst: Phosphatidate phosphatase LPIN1 (LPIN1)
5. Lauroyl-CoA + DG(8:0/i-12:0/0:0) => Coenzyme A + TG(8:0/i-12:0/12:0); catalyst: Diacylglycerol O-acyltransferase 1 (DGAT1)

Linked pathways:
Glycolysis via Dihydroxyacetone phosphate

Proteins:
Glycerol-3-phosphate acyltransferase 1, mitochondrial (GPAM, Q9HCL2); Glycerol-3-phosphate dehydrogenase [NAD(+)], cytoplasmic (GPD1, P21695); 1-acyl-sn-glycerol-3-phosphate acyltransferase alpha (AGPAT1, Q99943); Diacylglycerol O-acyltransferase 1 (DGAT1, O75907); Phosphatidate phosphatase LPIN1 (LPIN1, Q14693)

Metabolites:
Coenzyme A; DG(8:0/i-12:0/0:0); Dihydroxyacetone phosphate; Glycerol 3-phosphate; Hydrogen Ion; Isododecanoyl-CoA; LPA(8:0/0:0); Lauroyl-CoA; NAD; NADH; Octanoyl-CoA; PA(8:0/i-12:0); Phosphate; TG(8:0/i-12:0/12:0); Water

References:
PMID 18238778, PMID 21873652, PMID 16214399, PMID 8944226, PMID 24549054, PMID 7772607, PMID 14702039, PMID 17974005

Pathway: De Novo Triacylglycerol Biosynthesis TG(8:0/i-12:0/12:0) (SMP0037518, PW038421)